AGORA2 Helicobacter pylori A45: Tetrahydrobiopterin metabolism
Organism: Helicobacter pylori A45
4 reactions and 3 genes.
Reactions are grouped by the subsystem they have in other AGORA2 strains.

1. 6, 7-Dihydropteridine Reductase (DHPR), EC 1.5.1.34
   6,7-dihydrobiopterin + H+ + NADH -> NAD+ + 5,6,7,8-tetrahydrobiopterin  (cytoplasm)
   Genes: C528_RS14550
   MetaNetX MNXR97436

2. GTP Cyclohydrolase I (GTPCI), EC 3.5.4.16
   GTP + H2O -> 7,8-dihydroneopterin 3-triphosphate(4-) + Formate + H+  (cytoplasm)
   Genes: 1231719.3.1150_1.peg
   Rhea 17476; KEGG R00424; MetaNetX MNXR100453

3. 6-Pyruvoyltetrahydropterin Synthase (PTHPS), EC 4.2.3.12
   7,8-dihydroneopterin 3-triphosphate(4-) -> 6-pyruvoyl-5,6,7,8-tetrahydropterin + triphosphate(5-)  (cytoplasm)
   Genes: WP_001917291.1
   Rhea 22051; KEGG R04286; MetaNetX MNXR103331

4. NADPH:6, 7-Dihydropteridine Oxidoreductase Ec:1.5.1.34 (r0398)
   6,7-dihydrobiopterin + H+ + NADPH -> NADP+ + 5,6,7,8-tetrahydrobiopterin  (cytoplasm)
   Genes: C528_RS14550
   MetaNetX MNXR105334

Genes: C528_RS14550, 1231719.3.1150_1.peg, WP_001917291.1